# Base excision repair - Lacticaseibacillus rhamnosus ATCC 8530
KEGG pathway lra03410
Organism: Lacticaseibacillus rhamnosus ATCC 8530 (Prokaryotes > Bacteria > Bacilli > Lacticaseibacillus)
Projected from a reference pathway through KEGG orthologs, so not all of it need apply to this organism.
Class: Genetic Information Processing > Replication and repair

Base excision repair (BER) is the predominant DNA damage repair pathway for the processing of small base lesions, derived from oxidation and alkylation damages. BER is normally defined as DNA repair initiated by lesion-specific DNA glycosylases and completed by either of the two sub-pathways: short-patch BER where only one nucleotide is replaced and long-patch BER where 2-13 nucleotides are replaced. Each sub-pathway of BER relies on the formation of protein complexes that assemble at the site of the DNA lesion and facilitate repair in a coordinated fashion. This process of complex formation appears to provide an increase in specificity and efficiency to the BER pathway, thereby facilitating the maintenance of genome integrity by preventing the accumulation of highly toxic repair intermediates.

Genes:
* xth (LRHK_1003): exodeoxyribonuclease III [K01142; EC 3.1.11.2]
* nfo (LRHK_1528): putative endonuclease 4 [K01151; EC 3.1.21.2]
* LRHK_2207: methyladenine glycosylase family protein [K01246; EC 3.2.2.20]
* LRHK_529: methyladenine glycosylase family protein [K01246; EC 3.2.2.20]
* ligA (LRHK_1057): DNA ligase, NAD-dependent [K01972; EC 6.5.1.2]
* polA (LRHK_1729): DNA polymerase I family protein [K02335; EC 2.7.7.7]
* mutY (LRHK_667): A/G-specific adenine glycosylase [K03575; EC 3.2.2.31]
* ung (LRHK_997): uracil-DNA glycosylase [K03648; EC 3.2.2.27]
* LRHK_1546: DNA-3-methyladenine glycosylase family protein [K03652; EC 3.2.2.21]
* recJ (LRHK_1569): single-stranded-DNA-specific exonuclease [K07462; EC 3.1.-.-]
* mutM (LRHK_1728): formamidopyrimidine-DNA glycosylase [K10563; EC 3.2.2.23, 4.2.99.18]
* nth (LRHK_1491): endonuclease III [K10773; EC 3.2.2.-, 4.2.99.18]
